AGORA2 Escherichia coli KTE131: Pyruvate metabolism
Organism: Escherichia coli KTE131
33 reactions and 85 genes.

1. S-(2-Hydroxyacyl)glutathione hydrolase (2HAGH)
   H2O + S-(2-Hydroxyacyl)glutathione ⇌ 2-Hydroxy carboxylate + Reduced glutathione  (cytosol)
   Genes: WP_001298248.1

2. Lactoylglutathione Lyase (LGTHL), EC 4.4.1.5
   Reduced glutathione + methylglyoxal → (R)-S-lactoylglutathionate(1-)  (cytosol)
   Genes: WP_001237802.1 or WIU_RS15130

3. Hydroxyacylglutathione Hydrolase (GLYOX), EC 3.1.2.6
   H2O + (R)-S-lactoylglutathionate(1-) → Reduced glutathione + H+ + D-lactate  (cytosol)
   Genes: (WP_001052743.1 or WIU_RS21730) or WP_001298248.1

4. D-Lactate dehydrogenase irreversible (D_LACD), EC 1.1.2.4, 1.1.2.5
   2 Ferricytochrome c + D-lactate → 2 Ferrocytochrome C + 2 H+ + Pyruvate  (cytosol)
   Genes: WP_000097381.1 or WIU_RS16090 or WIU_RS12370

5. 2-aceto-2-hydroxybutanoate synthase (ACHBS), EC 2.2.1.6
   2-Oxobutanoate + H+ + Pyruvate → (S)-2-Aceto-2-hydroxybutanoate + CO2  (cytosol)
   Genes: WP_000168499.1 or WP_001315617.1 or WP_000751617.1

6. D-Lactate Dehydrogenase (LDH_D), EC 1.1.1.28
   D-lactate + NAD+ ⇌ H+ + NADH + Pyruvate  (cytosol)
   Genes: (WIU_RS16090 or WP_000097381.1 or WIU_RS12370) or (WIU_RS12370 or WIU_RS16090 or WP_000097381.1)

7. pyruvate formate lyase (PFL), EC 2.3.1.54
   CoA + Pyruvate → Acetyl-CoA + Formate  (cytosol)
   Genes: (WIU_RS07450 or WIU_RS18765 or WIU_RS03195 or WIU_RS11235) or (WIU_RS18760 or WIU_RS03190 or WIU_RS18380 or WIU_RS11230)

8. acetaldehyde dehydrogenase (acetylating) (ACALD), EC 1.2.1.10
   Acetaldehyde + CoA + NAD+ ⇌ Acetyl-CoA + H+ + NADH  (cytosol)
   Genes: WP_000570989.1 or (WIU_RS10765 or WIU_RS11250 or WIU_RS16650)

9. Acetyl-CoA:carbon-dioxide ligase (ADP-forming) (ACCOACL), EC 6.4.1.2
   Acetyl-CoA + Carboxybiotin-carboxyl-carrier protein → Holocarboxylase (biotin covalent bound to Lys residue of apoC) + Malonyl-CoA  (cytosol)
   Genes: WIU_RS21855 and WIU_RS11480

10. Pyruvate-flavodoxin oxidoreductase (EC 1.2.7.-) (POR4), EC 1.2.7.1
   Acetyl-CoA + CO2 + Reduced ferredoxin ⇌ CoA + Oxidized ferredoxin + H+ + Pyruvate  (cytosol)
   Genes: WIU_RS16105

11. pyruvate oxidase (POX), EC 1.2.2.2
   H2O + Pyruvate + Ubiquinone-8 → Acetate + CO2 + Ubiquinol-8  (cytosol)
   Genes: WIU_RS18525

12. acetate kinase (ACKr), EC 2.7.2.1
   Acetate + ATP ⇌ Acetyl phosphate + ADP  (cytosol)
   Genes: (WP_000095707.1 or WIU_RS07445 or WIU_RS11580) or (WP_001298325.1 or WIU_RS07445)

13. acylphosphatase (2) (ACYP_2), EC 3.6.1.7
   Acetyl phosphate + H2O → Acetate + H+ + phosphate  (cytosol)
   Genes: WIU_RS18090

14. Pyrophosphate:acetate phosphotransferase (PPIACPT)
   Acetate + Diphosphate → Acetyl phosphate + phosphate  (cytosol)
   Genes: WP_000661659.1 or WP_000428628.1 or WIU_RS21095 or WP_000855405.1 or WP_000240544.1 or WP_000037976.1 or WIU_RS01605 or WIU_RS03825 or WIU_RS20125

15. phosphotransacetylase (PTAr), EC 2.3.1.8
   Acetyl-CoA + phosphate ⇌ Acetyl phosphate + CoA  (cytosol)
   Genes: WIU_RS11575 or WP_000086708.1 or WP_000583009.1

16. pyruvate oxidase (PYROX), EC 1.2.3.3
   H+ + O2 + phosphate + Pyruvate → Acetyl phosphate + CO2 + Hydrogen peroxide  (cytosol)
   Genes: WP_000815370.1

17. Formate-hydrogen lyase (FHL), EC 1.2.1.2, 1.12.1.2
   Formate + H+ → CO2 + Hydrogen  (cytosol)

18. D-lactate dehydrogenase (LDH_D2), EC 1.1.2.4
   D-lactate + Ubiquinone-8 → Pyruvate + Ubiquinol-8  (cytosol)
   Genes: WIU_RS16090 or WP_000097381.1 or WIU_RS12370

19. L-Citramalyl-CoA hydro-lyase (3SCITMCOAHL)
   (3S)-citramalyl-CoA(5-) ⇌ H2O + itaconyl-CoA(5-)  (cytosol)
   Genes: WIU_RS04560

20. aldehyde dehydrogenase (aminoacetaldehyde, nad[c]) (AACGLYDH), EC 1.2.1.3
   Aminoacetaldehyde + H2O + NAD+ ⇌ Glycine + 2 H+ + NADH  (cytosol)
   Genes: WP_000115979.1 or WP_000153502.1 or WP_001075696.1 or WP_000183978.1

21. (R)-Acetoin racemase (ACTNR)
   (R)-Acetoin ⇌ (S)-Acetoin  (cytosol)
   Genes: WIU_RS06190 or WP_000816280.1

22. 2-Oxogluterate synthase (AKGS), EC 1.2.4.2, 1.8.1.4, 2.3.1.61
   CO2 + NADH + Succinyl-CoA → 2-Oxoglutarate + CoA + NAD+  (cytosol)
   Genes: (WIU_RS19230 or WIU_RS02660) or WIU_RS02650 or (WIU_RS02655 or WIU_RS19225)

23. alcohol dehydrogenase (glycerol) (ALCD19), EC 1.1.1.1
   D-Glyceraldehyde + H+ + NADH ⇌ Glycerol + NAD+  (cytosol)
   Genes: WP_001298045.1 or WIU_RS16650 or WP_001058833.1 or WIU_RS15745 or WIU_RS19410 or WP_001288714.1 or WP_000234744.1 or WIU_RS21085 or WIU_RS05140 or WP_000645215.1 or WIU_RS01515 or WIU_RS03550 or WP_000737379.1

24. Dihydroxyacetone phosphotransferase (DHAPT), EC 2.7.1.121
   glycerone + Phosphoenolpyruvate → Dihydroxyacetone phosphate + Pyruvate  (cytosol)
   Genes: (WIU_RS00815 or WIU_RS16850) or (WIU_RS16850 or WIU_RS00815) or (WIU_RS00815 or WIU_RS16850) or WIU_RS16845 or (WIU_RS00815 or WIU_RS16850) or WIU_RS16840

25. Methylglyoxal Synthase (MGSA), EC 4.2.3.3
   Dihydroxyacetone phosphate → methylglyoxal + phosphate  (cytosol)
   Genes: WIU_RS18115 or WP_001295939.1

26. Lactaldehyde Dehydrogenase (LCADi), EC 1.2.1.22
   H2O + (S)-lactaldehyde + NAD+ → 2 H+ + L-lactate + NADH  (cytosol)
   Genes: WIU_RS05145 or WIU_RS16015

27. S lactate acetaldehyde lyase formate forming (LACL)
   L-lactate → Acetaldehyde + Formate  (cytosol)
   Genes: WIU_RS22875

28. L-Lactate dehydrogenase, irreversible (L_LACD)
   2 Ferricytochrome c + L-lactate → 2 Ferrocytochrome C + 2 H+ + Pyruvate  (cytosol)
   Genes: WIU_RS05065 or WIU_RS13025

29. L-Lactate dehydrogenase (ubiquinone) (L_LACD2), EC 1.1.2.3
   L-lactate + Ubiquinone-8 → Pyruvate + Ubiquinol-8  (cytosol)
   Genes: WIU_RS05065 or WIU_RS13025

30. L-Lactate dehydrogenase (menaquinone) (L_LACD3), EC 1.1.2.3
   L-lactate + Menaquinone 8 → Menaquinol 8 + Pyruvate  (cytosol)
   Genes: WIU_RS13025 or WIU_RS05065

31. Lactaldehyde reductase (glycolaldehyde) (LCAR2)
   glycolaldehyde + H+ + NADH ⇌ 1,2-Ethanediol + NAD+  (cytosol)
   Genes: WP_001541711.1 or WIU_RS09260

32. Malic Enzyme (NADP) (ME2), EC 1.1.1.40
   L-malate + NADP+ → CO2 + NADPH + Pyruvate  (cytosol)
   Genes: WIU_RS10725

33. phosphoenolpyruvate carboxylase (PPC), EC 4.1.1.31
   CO2 + H2O + Phosphoenolpyruvate → H+ + Oxaloacetate + phosphate  (cytosol)
   Genes: WIU_RS03170 or WP_001005579.1

Genes: WP_001298248.1, WIU_RS04560, WP_000115979.1, WP_000153502.1, WP_001075696.1, WP_000183978.1, WP_000570989.1, WIU_RS10765, WIU_RS11250, WIU_RS16650, WIU_RS21855, WIU_RS11480, WP_000168499.1, WP_001315617.1, WP_000751617.1, WP_000095707.1, WIU_RS07445, WIU_RS11580, WP_001298325.1, WIU_RS06190, WP_000816280.1, WIU_RS18090, WIU_RS19230, WIU_RS02660, WIU_RS02650, WIU_RS02655, WIU_RS19225, WP_001298045.1, WP_001058833.1, WIU_RS15745, WIU_RS19410, WP_001288714.1, WP_000234744.1, WIU_RS21085, WIU_RS05140, WP_000645215.1, WIU_RS01515, WIU_RS03550, WP_000737379.1, WIU_RS00815, WIU_RS16850, WIU_RS16845, WIU_RS16840, WP_000097381.1, WIU_RS16090, WIU_RS12370, WP_001052743.1, WIU_RS21730, WIU_RS22875, WIU_RS05145, WIU_RS16015, WP_001541711.1, WIU_RS09260, WP_001237802.1, WIU_RS15130, WIU_RS05065, WIU_RS13025, WIU_RS10725, WIU_RS18115, WP_001295939.1, WIU_RS07450, WIU_RS18765, WIU_RS03195, WIU_RS11235, WIU_RS18760, WIU_RS03190, WIU_RS18380, WIU_RS11230, WIU_RS16105, WIU_RS18525, WIU_RS03170, WP_001005579.1, WP_000661659.1, WP_000428628.1, WIU_RS21095, WP_000855405.1, WP_000240544.1, WP_000037976.1, WIU_RS01605, WIU_RS03825, WIU_RS20125, WIU_RS11575, WP_000086708.1, WP_000583009.1, WP_000815370.1